495.31 (emmamglass/Bacterial_Pathogens_GENRE_Database): Lysine biosynthesis
Organism: Neisseria elongata
10 reactions and 14 genes.
The model file names no subsystems; reactions are grouped by the subsystem or pathway that their identifiers have in BiGG, VMH, KEGG or MetaCyc, so a group may be only a fragment of its pathway.
The model names genes by KEGG entries, such as nel:NELON_09145. These are probably homologs, not this organism's own genes.

1. N-Succinyl-L-2,6-Diaminoheptanedioate:2-Oxoglutarate Amino-Transferase (rxn03087_c), EC 2.6.1.17
   N-Succinyl-L-2,6-diaminopimelate + 2-Oxoglutarate <-> N-Succinyl-L-2-amino-6-oxopimelate + L-Glutamate  (cytosol)
   Genes: nel:NELON_09145 or nel:NELON_02730

2. 2-Aminoadipic Aminotransferase (rxn17384_c), EC 2.6.1.39
   L-2-Aminoadipate + 2-Oxoglutarate <-> 2-Oxoadipate + L-Glutamate  (cytosol)
   Genes: dfg:B0537_08985

3. Succinyl-Coa:2,3,4,5-Tetrahydropyridine-2,6-Dicarboxylate N-Succinyltransferase (rxn03031_c), EC 2.3.1.117
   tetrahydrodipicolinate + H2O + Succinyl-CoA <-> N-Succinyl-L-2-amino-6-oxopimelate + CoA  (cytosol)
   Genes: sper:EW093_11820 or nel:NELON_02650

4. (S)-2,3,4,5-tetrahydropyridine-2,6-dicarboxylate:NAD(P)+ oxidoreductase (rxn27816_c), EC 1.3.1.26
   NAD + tetrahydrodipicolinate <-> Dihydrodipicolinate + NADH + H+  (cytosol)
   Genes: nel:NELON_09985

5. (S)-2,3,4,5-tetrahydropyridine-2,6-dicarboxylate:NAD(P)+ oxidoreductase (rxn27815_c), EC 1.3.1.26
   NADP + tetrahydrodipicolinate <-> NADPH + H+ + Dihydrodipicolinate  (cytosol)
   Genes: nel:NELON_09985

6. N-Succinyl-LL-2,6-diaminoheptanedioate amidohydrolase (rxn01973_c), EC 3.5.1.18
   N-Succinyl-L-2,6-diaminopimelate + H2O <-> Succinate + LL-2,6-Diaminopimelate  (cytosol)
   Genes: nel:NELON_10105

7. DAPE (rxn27789_c), EC 5.1.1.7
   LL-2,6-Diaminopimelate <-> meso-2,6-Diaminopimelate  (cytosol)
   Genes: nel:NELON_09455

8. Udp-N-Acetylmuramoyl-L-Alanyl-D-Glutamate:(L)-Meso-2,6-Diaminoheptanedioate Gamma-Ligase (Adp-Forming) (rxn02011_c), EC 6.3.2.13
   meso-2,6-Diaminopimelate + ATP + UDP-N-acetylmuramoyl-L-alanyl-D-glutamate -> UDP-N-acetylmuramoyl-L-alanyl-D-gamma-glutamyl-meso-2-6-diaminopimelate + ADP + Phosphate + H+  (cytosol)
   Genes: nmj:NM96_12855

9. UDP-N-acetylmuramoyl-L-alanyl-D-glutamyl-meso-2,6-diaminopimeloyl-D-alanyl-D-alanine synthetase (rxn13914_c), EC 6.3.2.10, 6.3.2.15
   Ala-Ala + UDP-N-acetylmuramoyl-L-alanyl-D-gamma-glutamyl-meso-2-6-diaminopimelate + ATP <-> UDP-N-acetylmuramoyl-L-alanyl-D-glutamyl-6-carboxy-L-lysyl-D-alanyl- D-alanine + ADP + Phosphate + H+  (cytosol)
   Genes: halk:CUU95_12670 or nel:NELON_02860 or net:Neut_0908 or hmo:HM1_1592

10. DAP-decarboxylase (rxn27788_c), EC 4.1.1.20
   H+ + meso-2,6-Diaminopimelate -> CO2 + L-Lysine  (cytosol)
   Genes: nel:NELON_00605